# Cobalamin transport and metabolism - Agrobacterium sp. RAC06
KEGG pathway agc04980
Organism: Agrobacterium sp. RAC06 (Prokaryotes > Bacteria > Alphaproteobacteria > Agrobacterium)
Projected from a reference pathway through KEGG orthologs, so not all of it need apply to this organism.
Class: Organismal Systems > Digestive system

Interactions and regulation (reference wiring, genes placed by orthology)
Key: -> activation, -| inhibition, => induced expression, =| repressed expression, --- binding, -+- dissociation, ..> indirect effect, -/- lost interaction, ... state change.
BSY240_3223 [MMAB] -> Cob(II)alamin (binding/association)
Cobamide coenzyme -> BSY240_3785 [MUT]

Genes
BSY240_3223: cob(I)alamin adenosyltransferase [K00798; EC 2.5.1.17]
BSY240_3785: hypothetical protein [K01847; EC 5.4.99.2]
metH (BSY240_148): methionine synthase [K00548; EC 2.1.1.13]
BSY240_528: pterin binding enzyme family protein [K00548; EC 2.1.1.13]
BSY240_661: homocysteine S-methyltransferase family protein [K00548; EC 2.1.1.13]
